Thiamine metabolism in Massilioclostridium coli
Subsystem of 1870991.0 (lanl/friendlyNets), a genome-scale metabolic model of Massilioclostridium coli. It holds 8 reactions and 6 genes.
The model file names no subsystems; reactions are grouped by the subsystem or pathway that their identifiers have in BiGG, VMH, KEGG or MetaCyc, so a group may be only a fragment of its pathway.

1. ATP:4-amino-5-hydroxymethyl-2-methylpyrimidine 5-phosphotransferase (rxn02484_c0), EC 2.7.1.49
   Toxopyrimidine + ATP -> 4-Amino-5-phosphomethyl-2-methylpyrimidine + ADP + H+  (cytosol)
   Genes: WP_069987312.1

2. ATP:4-amino-2-methyl-5-phosphomethylpyrimidine phosphotransferase (rxn03108_c0), EC 2.7.4.7
   ATP + H+ + 4-Amino-5-phosphomethyl-2-methylpyrimidine -> ADP + 4-Amino-2-methyl-5-diphosphomethylpyrimidine  (cytosol)
   Genes: WP_069987312.1

3. 2-methyl-4-amino-5-hydroxymethylpyrimidine-diphosphate:4-methyl-5-(2-phosphoethyl)-thiazole 2-methyl-4-aminopyridine-5-methenyltransferase (rxn02305_c0), EC 2.5.1.3
   4-Methyl-5--2-phosphoethyl-thiazole + 4-Amino-2-methyl-5-diphosphomethylpyrimidine -> Thiamine phosphate + PPi  (cytosol)
   Genes: WP_270739311.1

4. thiamine-phosphate diphosphorylase (rxn23042_c0), EC 2.5.1.3
   2-(2-Carboxy-4-methylthiazol-5-yl)ethyl phosphate + 2 H+ + 4-Amino-2-methyl-5-diphosphomethylpyrimidine -> CO2 + PPi + Thiamine phosphate  (cytosol)
   Genes: WP_270739311.1

5. thiC (gene name) (rxn20643_c0), EC 4.1.99.17
   S-Adenosyl-L-methionine + AIR <-> CO + 5'-Deoxyadenosine + Formate + L-Methionine + H+ + 4-Amino-5-phosphomethyl-2-methylpyrimidine  (cytosol)
   Genes: WP_069989491.1

6. ATP:thiamine diphosphotransferase (rxn00440_c0), EC 2.7.6.2
   Thiamin + ATP -> TPP + AMP + H+  (cytosol)
   Genes: WP_270739296.1

7. 1-Deoxy-D-xylulose-5-phosphate pyruvate-lyase (carboxylating) (rxn03909_c0), EC 2.2.1.7
   Pyruvate + H+ + Glyceraldehyde3-phosphate -> CO2 + 1-deoxy-D-xylulose5-phosphate  (cytosol)
   Genes: WP_270739471.1

8. ATP:4-methyl-5-(2-hydroxyethyl)-thiazole 2-phosphotransferase (rxn03075_c0), EC 2.7.1.50
   4-Methyl-5--2-hydroxyethyl-thiazole + ATP -> ADP + H+ + 4-Methyl-5--2-phosphoethyl-thiazole  (cytosol)
   Genes: WP_270739310.1

Genes: WP_270739311.1, WP_069987312.1, WP_270739296.1, WP_270739471.1, WP_270739310.1, WP_069989491.1